Oxidative Phosphorylation in an organism or community that the file does not name
Subsystem of Mergem of Model Exported from COBRA Toolbox translated to bigg (mergem v1.1.0) (felipeg210303/GEMcompare), a genome-scale metabolic model of an organism or community that the file does not name. It holds 7 reactions.
The model file names no subsystems; reactions are grouped by the subsystem or pathway that their identifiers have in BiGG, VMH, KEGG or MetaCyc, so a group may be only a fragment of its pathway.

1. Cytochrome oxidase bo3 (ubiquinol-8: 4 protons) (periplasm) (R_CYTBO3_4pp)
   4 H+ [cytoplasm] + 0.5 O2 [cytoplasm] + Ubiquinol-8 [cytoplasm] → H2O [cytoplasm] + 4 hydrogen used in oxidative phosphoryllation reactions [extracellular space] + Ubiquinone-8 [cytoplasm]

2. Nitrate reductase (NO3R2pp)
   2 H+ [cytoplasm] + Menaquinol 7 [cytoplasm] + Nitrate [cytoplasm] → H2O [cytoplasm] + Menaquinone 7 [cytoplasm] + Nitrite [cytoplasm] + 2 hydrogen used in oxidative phosphoryllation reactions [extracellular space]

3. NADPH Quinone Reductase (Ubiquinone-8) (R_NADPHQR2)
   H+ + NADPH + Ubiquinone-8 → NADP+ + Ubiquinol-8  (cytoplasm)

4. Glycerol-3-phosphate dehydrogenase (ubiquinone-8) (R_G3PD5)
   Glycerol 3-phosphate + Ubiquinone-8 → Dihydroxyacetone phosphate + Ubiquinol-8  (cytoplasm)

5. Glycerol-3-phosphate dehydrogenase (menaquinone-8) (R_G3PD6)
   Glycerol 3-phosphate + Menaquinone 8 → Dihydroxyacetone phosphate + Menaquinol 8  (cytoplasm)

6. D-Carnitine-CoA Ligase (R_CRNDCAL2)
   ATP + CoA + D-Carnitine → ADP + D-carnitinyl-CoA + Phosphate  (cytoplasm)

7. Carnityl-CoA dehydratse (R_CRNCDH), EC 4.2.1.149
   L-Carnitinyl-CoA ⇌ Crotonobetainyl-CoA + H2O  (cytoplasm)